# Biosynthesis of secondary metabolites - Gordonia iterans (part 1 of 3)
KEGG pathway git01110
Organism: Gordonia iterans (Prokaryotes > Bacteria > Actinomycetota > Gordonia)
The steps and any description are KEGG's general ones. This genome's genes are matched to them by orthology.
Class: Pathway map

Histidine biosynthesis, PRPP => histidine (module M00026, complete in this genome)
1) 5-Phospho-alpha-D-ribose 1-diphosphate <=> 1-(5-Phospho-D-ribosyl)-ATP. 1-(5-Phospho-D-ribosyl)-ATP + Diphosphate <=> ATP + 5-Phospho-alpha-D-ribose 1-diphosphate (R01071, EC 2.4.2.17). Catalysed by ATP phosphoribosyltransferase: C6V83_11485.
2) 1-(5-Phospho-D-ribosyl)-ATP <=> Phosphoribosyl-AMP. 1-(5-Phospho-D-ribosyl)-ATP + H2O <=> Phosphoribosyl-AMP + Diphosphate (R04035, EC 3.6.1.31). Catalysed by phosphoribosyl-ATP pyrophosphohydrolase: C6V83_11490.
3) Phosphoribosyl-AMP <=> 5-(5-Phospho-D-ribosylaminoformimino)-1-(5-phosphoribosyl)-imidazole-4-carboxamide. Phosphoribosyl-AMP + H2O <=> 5-(5-Phospho-D-ribosylaminoformimino)-1-(5-phosphoribosyl)-imidazole-4-carboxamide (R04037, EC 3.5.4.19). Catalysed by phosphoribosyl-AMP cyclohydrolase: C6V83_12430.
4) 5-(5-Phospho-D-ribosylaminoformimino)-1-(5-phosphoribosyl)-imidazole-4-carboxamide <=> N-(5'-Phospho-D-1'-ribulosylformimino)-5-amino-1-(5''-phospho-D-ribosyl)-4-imidazolecarboxamide (R04640, EC 5.3.1.16). Catalysed by phosphoribosyl isomerase A: C6V83_12445.
5) N-(5'-Phospho-D-1'-ribulosylformimino)-5-amino-1-(5''-phospho-D-ribosyl)-4-imidazolecarboxamide <=> D-erythro-1-(Imidazol-4-yl)glycerol 3-phosphate. N-(5'-Phospho-D-1'-ribulosylformimino)-5-amino-1-(5''-phospho-D-ribosyl)-4-imidazolecarboxamide + L-Glutamine <=> D-erythro-1-(Imidazol-4-yl)glycerol 3-phosphate + 1-(5'-Phosphoribosyl)-5-amino-4-imidazolecarboxamide + L-Glutamate (R04558, EC 4.3.2.10). Catalysed by imidazole glycerol-phosphate synthase subunit HisF: C6V83_12435; imidazole glycerol-phosphate synthase subunit HisH: C6V83_12455.
6) D-erythro-1-(Imidazol-4-yl)glycerol 3-phosphate <=> 3-(Imidazol-4-yl)-2-oxopropyl phosphate. D-erythro-1-(Imidazol-4-yl)glycerol 3-phosphate <=> 3-(Imidazol-4-yl)-2-oxopropyl phosphate + H2O (R03457, EC 4.2.1.19). Catalysed by imidazoleglycerol-phosphate dehydratase: C6V83_12460.
7) 3-(Imidazol-4-yl)-2-oxopropyl phosphate <=> L-Histidinol phosphate. L-Histidinol phosphate + 2-Oxoglutarate <=> 3-(Imidazol-4-yl)-2-oxopropyl phosphate + L-Glutamate (R03243, EC 2.6.1.9). Catalysed by histidinol-phosphate aminotransferase: hisC (C6V83_02470), C6V83_12465, C6V83_13245.
8) L-Histidinol phosphate <=> L-Histidinol. L-Histidinol phosphate + H2O <=> L-Histidinol + Orthophosphate (R03013, EC 3.1.3.15). Catalysed by histidinol-phosphatase: hisN (C6V83_15240).
9) L-Histidinol <=> L-Histidinal. L-Histidinol + NAD+ <=> L-Histidinal + NADH + H+ (R03012, EC 1.1.1.23). Catalysed by histidinol dehydrogenase: hisD (C6V83_12470).
10) L-Histidinal <=> L-Histidine. L-Histidinal + H2O + NAD+ <=> L-Histidine + NADH + H+ (R01163, EC 1.1.1.23). Catalysed by histidinol dehydrogenase: hisD.

Siroheme biosynthesis, glutamyl-tRNA => siroheme (module M00846, complete in this genome)
1) L-Glutamyl-tRNA(Glu) <=> (S)-4-Amino-5-oxopentanoate. L-Glutamyl-tRNA(Glu) + NADPH + H+ <=> (S)-4-Amino-5-oxopentanoate + tRNA(Glu) + NADP+ (R04109, EC 1.2.1.70). Catalysed by glutamyl-tRNA reductase: C6V83_17030.
2) (S)-4-Amino-5-oxopentanoate <=> 5-Aminolevulinate. 5-Aminolevulinate <=> (S)-4-Amino-5-oxopentanoate (R02272, EC 5.4.3.8). Catalysed by glutamate-1-semialdehyde 2,1-aminomutase: hemL (C6V83_16985).
3) 5-Aminolevulinate <=> Porphobilinogen. 2 5-Aminolevulinate <=> Porphobilinogen + 2 H2O (R00036, EC 4.2.1.24). Catalysed by porphobilinogen synthase: C6V83_17015.
4) Porphobilinogen <=> Hydroxymethylbilane. 4 Porphobilinogen + H2O <=> Hydroxymethylbilane + 4 Ammonia (R00084, EC 2.5.1.61). Catalysed by hydroxymethylbilane synthase: C6V83_17025.
5) Hydroxymethylbilane <=> Uroporphyrinogen III. Hydroxymethylbilane <=> Uroporphyrinogen III + H2O (R03165, EC 4.2.1.75). Catalysed by uroporphyrinogen-III synthase: C6V83_08490; uroporphyrinogen III methyltransferase / synthase: C6V83_17020.
6) Uroporphyrinogen III <=> Precorrin 2. 2 S-Adenosyl-L-methionine + Uroporphyrinogen III <=> 2 S-Adenosyl-L-homocysteine + Precorrin 2 (R03194, EC 2.1.1.107). Catalysed by uroporphyrin-III C-methyltransferase / precorrin-2 dehydrogenase / sirohydrochlorin ferrochelatase: cobA (C6V83_09205); uroporphyrinogen III methyltransferase / synthase: C6V83_17020.
7) Precorrin 2 <=> Sirohydrochlorin. Precorrin 2 + NAD+ <=> Sirohydrochlorin + NADH + H+ (R03947, EC 1.3.1.76). Catalysed by uroporphyrin-III C-methyltransferase / precorrin-2 dehydrogenase / sirohydrochlorin ferrochelatase: cobA.
8) Sirohydrochlorin <=> Siroheme. Siroheme + 2 H+ <=> Fe2+ + Sirohydrochlorin (R02864, EC 4.99.1.4). Catalysed by uroporphyrin-III C-methyltransferase / precorrin-2 dehydrogenase / sirohydrochlorin ferrochelatase: cobA.

Shikimate pathway, phosphoenolpyruvate + erythrose-4P => chorismate (module M00022, complete in this genome)
1) Phosphoenolpyruvate + D-Erythrose 4-phosphate <=> 2-Dehydro-3-deoxy-D-arabino-heptonate 7-phosphate. Phosphoenolpyruvate + D-Erythrose 4-phosphate + H2O <=> 2-Dehydro-3-deoxy-D-arabino-heptonate 7-phosphate + Orthophosphate (R01826, EC 2.5.1.54). Catalysed by 3-deoxy-7-phosphoheptulonate synthase: C6V83_06135, C6V83_12860.
2) 2-Dehydro-3-deoxy-D-arabino-heptonate 7-phosphate <=> 3-Dehydroquinate. 2-Dehydro-3-deoxy-D-arabino-heptonate 7-phosphate <=> 3-Dehydroquinate + Orthophosphate (R03083, EC 4.2.3.4). Catalysed by 3-dehydroquinate synthase: C6V83_10265.
3) 3-Dehydroquinate <=> 3-Dehydroshikimate. 3-Dehydroquinate <=> 3-Dehydroshikimate + H2O (R03084, EC 4.2.1.10). Catalysed by 3-dehydroquinate dehydratase II: aroQ (C6V83_02225).
4) 3-Dehydroshikimate <=> Shikimate. Shikimate + NADP+ <=> 3-Dehydroshikimate + NADPH + H+ (R02413, EC 1.1.1.25). Catalysed by shikimate dehydrogenase: C6V83_07575.
5) Shikimate <=> Shikimate 3-phosphate. ATP + Shikimate <=> ADP + Shikimate 3-phosphate (R02412, EC 2.7.1.71). Catalysed by shikimate kinase: C6V83_10260.
6) Shikimate 3-phosphate <=> 5-O-(1-Carboxyvinyl)-3-phosphoshikimate. Phosphoenolpyruvate + Shikimate 3-phosphate <=> Orthophosphate + 5-O-(1-Carboxyvinyl)-3-phosphoshikimate (R03460, EC 2.5.1.19). Catalysed by 3-phosphoshikimate 1-carboxyvinyltransferase: aroA (C6V83_15590).
7) 5-O-(1-Carboxyvinyl)-3-phosphoshikimate <=> Chorismate. 5-O-(1-Carboxyvinyl)-3-phosphoshikimate <=> Chorismate + Orthophosphate (R01714, EC 4.2.3.5). Catalysed by chorismate synthase: C6V83_10255.

Glyoxylate cycle (module M00012, complete in this genome)
1) Acetyl-CoA + Oxaloacetate <=> Citrate. Citrate + CoA <=> Acetyl-CoA + H2O + Oxaloacetate (R00351, EC 2.3.3.1, 2.3.3.5). Catalysed by citrate synthase: C6V83_04830, C6V83_07100.
2) Citrate <=> cis-Aconitate. Citrate <=> cis-Aconitate + H2O (R01325, EC 4.2.1.3). Catalysed by aconitate hydratase: acnA (C6V83_10685).
3) cis-Aconitate <=> Isocitrate. Isocitrate <=> cis-Aconitate + H2O (R01900, EC 4.2.1.3). Catalysed by aconitate hydratase: acnA.
4) Isocitrate <=> Glyoxylate. Isocitrate <=> Succinate + Glyoxylate (R00479, EC 4.1.3.1). Catalysed by isocitrate/methylisocitrate lyase: C6V83_17495.
5) Acetyl-CoA + Glyoxylate <=> (S)-Malate. (S)-Malate + CoA <=> Acetyl-CoA + H2O + Glyoxylate (R00472, EC 2.3.3.9). Catalysed by malate synthase: C6V83_11705.
6) (S)-Malate <=> Oxaloacetate. (S)-Malate + NAD+ <=> Oxaloacetate + NADH + H+ (R00342, EC 1.1.1.37). Catalysed by malate dehydrogenase: C6V83_11795.

Threonine biosynthesis, aspartate => homoserine => threonine (module M00018, complete in this genome)
1) L-Aspartate <=> 4-Phospho-L-aspartate. ATP + L-Aspartate <=> ADP + 4-Phospho-L-aspartate (R00480, EC 2.7.2.4). Catalysed by aspartate kinase: C6V83_02775.
2) 4-Phospho-L-aspartate <=> L-Aspartate 4-semialdehyde. L-Aspartate 4-semialdehyde + Orthophosphate + NADP+ <=> 4-Phospho-L-aspartate + NADPH + H+ (R02291, EC 1.2.1.11). Catalysed by aspartate-semialdehyde dehydrogenase: C6V83_02780.
3) L-Aspartate 4-semialdehyde <=> L-Homoserine. L-Homoserine + NAD+ <=> L-Aspartate 4-semialdehyde + NADH + H+ (R01773, EC 1.1.1.3). Catalysed by homoserine dehydrogenase: C6V83_07595. Alternatively: L-Homoserine + NADP+ <=> L-Aspartate 4-semialdehyde + NADPH + H+ (R01775, EC 1.1.1.3). Catalysed by homoserine dehydrogenase: C6V83_07595.
4) L-Homoserine <=> O-Phospho-L-homoserine. ATP + L-Homoserine <=> ADP + O-Phospho-L-homoserine (R01771, EC 2.7.1.39). Catalysed by homoserine kinase: C6V83_07605.
5) O-Phospho-L-homoserine <=> L-Threonine. O-Phospho-L-homoserine + H2O <=> L-Threonine + Orthophosphate (R01466, EC 4.2.3.1). Catalysed by threonine synthase: C6V83_07600.

Lycopene biosynthesis, geranylgeranyl-PP => lycopene (module M00097, complete in this genome)
1) Geranylgeranyl diphosphate <=> Prephytoene diphosphate. 2 Geranylgeranyl diphosphate <=> Diphosphate + Prephytoene diphosphate (R02065, EC 2.5.1.32). Catalysed by 15-cis-phytoene synthase: C6V83_12840.
2) Prephytoene diphosphate <=> 15-cis-Phytoene. Prephytoene diphosphate <=> Diphosphate + 15-cis-Phytoene (R04218, EC 2.5.1.32). Catalysed by 15-cis-phytoene synthase: C6V83_12840.
3) 15-cis-Phytoene <=> 15,9'-dicis-Phytofluene. Reaction R09653. No gene is listed for this step.
4) 15,9'-dicis-Phytofluene <=> 9,15,9'-tricis-zeta-Carotene. Reaction R09654. No gene is listed for this step.
5) 9,15,9'-tricis-zeta-Carotene <=> 9,9'-dicis-zeta-Carotene. Reaction R09655. No gene is listed for this step.
6) 9,9'-dicis-zeta-Carotene <=> 7,9,9'-tricis-Neurosporene. Reaction R09656. No gene is listed for this step.
7) 7,9,9'-tricis-Neurosporene <=> 7,9,7',9'-tetracis-Lycopene. Reaction R09658. No gene is listed for this step.
8) 7,9,7',9'-tetracis-Lycopene <=> Lycopene. Reaction R07512. No gene is listed for this step.
9) From the product of step 2: 15-cis-Phytoene <=> all-trans-Phytofluene. 15-cis-Phytoene + Acceptor <=> all-trans-Phytofluene + Reduced acceptor (R09692, EC 1.3.99.28, 1.3.99.29, 1.3.99.31). Catalysed by phytoene desaturase: C6V83_12830.
10) all-trans-Phytofluene <=> all-trans-zeta-Carotene. all-trans-Phytofluene + Acceptor <=> all-trans-zeta-Carotene + Reduced acceptor (R04787, EC 1.3.99.28, 1.3.99.29, 1.3.99.31). Catalysed by phytoene desaturase: C6V83_12830.
11) all-trans-zeta-Carotene <=> all-trans-Neurosporene. all-trans-zeta-Carotene + Reduced acceptor + Oxygen <=> all-trans-Neurosporene + 2 H2O + Acceptor (R04798, EC 1.3.99.26, 1.3.99.28, 1.3.99.31). Catalysed by phytoene desaturase: C6V83_12830.
12) all-trans-Neurosporene <=> Lycopene. all-trans-Neurosporene + Reduced acceptor + Oxygen <=> Lycopene + Acceptor + 2 H2O (R04800, EC 1.3.99.26, 1.3.99.31). Catalysed by phytoene desaturase: C6V83_12830.

Leucine biosynthesis, 2-oxoisovalerate => 2-oxoisocaproate (module M00432, complete in this genome)
1) 3-Methyl-2-oxobutanoic acid + Acetyl-CoA <=> alpha-Isopropylmalate. alpha-Isopropylmalate + CoA <=> Acetyl-CoA + 3-Methyl-2-oxobutanoic acid + H2O (R01213, EC 2.3.3.13). Catalysed by 2-isopropylmalate synthase: leuA (C6V83_02755), C6V83_03440.
2) alpha-Isopropylmalate <=> (2R,3S)-3-Isopropylmalate. alpha-Isopropylmalate <=> 2-Isopropylmaleate + H2O (R03968, EC 4.2.1.33). Catalysed by 3-isopropylmalate/(R)-2-methylmalate dehydratase large subunit: leuC (C6V83_14125); 3-isopropylmalate/(R)-2-methylmalate dehydratase small subunit: leuD (C6V83_14120). Then: (2R,3S)-3-Isopropylmalate <=> 2-Isopropylmaleate + H2O (R04001, EC 4.2.1.33). Catalysed by 3-isopropylmalate/(R)-2-methylmalate dehydratase large subunit: leuC; 3-isopropylmalate/(R)-2-methylmalate dehydratase small subunit: leuD.
3) (2R,3S)-3-Isopropylmalate => 4-Methyl-2-oxopentanoate. (2R,3S)-3-Isopropylmalate + NAD+ <=> (2S)-2-Isopropyl-3-oxosuccinate + NADH + H+ (R04426, EC 1.1.1.85). Catalysed by 3-isopropylmalate dehydrogenase: C6V83_12350, C6V83_14205. Then: 4-Methyl-2-oxopentanoate + CO2 <=> (2S)-2-Isopropyl-3-oxosuccinate (R01652). Non-enzymatic.

dTDP-L-Rha biosynthesis, Glc-1P => dTDP-L-Rha (module M00793, complete in this genome)
1) D-Glucose 1-phosphate <=> dTDP-glucose. dTTP + D-Glucose 1-phosphate <=> Diphosphate + dTDP-glucose (R02328, EC 2.7.7.24). Catalysed by glucose-1-phosphate thymidylyltransferase: rfbA (C6V83_17935).
2) dTDP-glucose <=> dTDP-4-oxo-6-deoxy-D-glucose. dTDP-glucose <=> dTDP-4-oxo-6-deoxy-D-glucose + H2O (R06513, EC 4.2.1.46). Catalysed by dTDP-glucose 4,6-dehydratase: rfbB (C6V83_17940).
3) dTDP-4-oxo-6-deoxy-D-glucose <=> dTDP-4-dehydro-beta-L-rhamnose (R06514, EC 5.1.3.13). Catalysed by dTDP-4-dehydrorhamnose 3,5-epimerase: C6V83_17930.
4) dTDP-4-dehydro-beta-L-rhamnose <=> dTDP-L-rhamnose. dTDP-L-rhamnose + NADP+ <=> dTDP-4-dehydro-beta-L-rhamnose + NADPH + H+ (R02777, EC 1.1.1.133). Catalysed by dTDP-4-dehydrorhamnose reductase: rfbD (C6V83_07335).

Valine/isoleucine biosynthesis, pyruvate => valine / 2-oxobutanoate => isoleucine (module M00019, partly present)
1) Pyruvate <=> (S)-2-Acetolactate. (S)-2-Acetolactate + CO2 <=> 2 Pyruvate (R00226, EC 2.2.1.6). Catalysed by acetolactate synthase I/III small subunit: C6V83_14280.
2) (S)-2-Acetolactate <=> 3-Hydroxy-3-methyl-2-oxobutanoic acid (R05071, EC 1.1.1.86). Catalysed by ketol-acid reductoisomerase: C6V83_14275.
3) 3-Hydroxy-3-methyl-2-oxobutanoic acid <=> (R)-2,3-Dihydroxy-3-methylbutanoate. (R)-2,3-Dihydroxy-3-methylbutanoate + NADP+ <=> 3-Hydroxy-3-methyl-2-oxobutanoic acid + NADPH + H+ (R04440, EC 1.1.1.86). Catalysed by ketol-acid reductoisomerase: C6V83_14275.
* Alternative to steps 2-3: (S)-2-Acetolactate => (R)-2,3-Dihydroxy-3-methylbutanoate. (R)-2,3-Dihydroxy-3-methylbutanoate + NADP+ <=> (S)-2-Acetolactate + NADPH + H+ (R04439, EC 1.1.1.86). Catalysed by ketol-acid reductoisomerase: C6V83_14275.
4) (R)-2,3-Dihydroxy-3-methylbutanoate <=> 3-Methyl-2-oxobutanoic acid. (R)-2,3-Dihydroxy-3-methylbutanoate <=> 3-Methyl-2-oxobutanoic acid + H2O (R04441, EC 4.2.1.9). Catalysed by dihydroxy-acid dehydratase: C6V83_14300.
5) 3-Methyl-2-oxobutanoic acid <=> L-Valine. L-Valine + 2-Oxoglutarate <=> 3-Methyl-2-oxobutanoic acid + L-Glutamate (R01214, EC 2.6.1.42). Catalysed by branched-chain amino acid aminotransferase: C6V83_13020.
6) New starting compound: 2-Oxobutanoate <=> (S)-2-Aceto-2-hydroxybutanoate. Pyruvate + 2-Oxobutanoate <=> (S)-2-Aceto-2-hydroxybutanoate + CO2 (R08648, EC 2.2.1.6). Catalysed by acetolactate synthase I/III small subunit: C6V83_14280.
7) (S)-2-Aceto-2-hydroxybutanoate <=> (R)-3-Hydroxy-3-methyl-2-oxopentanoate (R05069, EC 1.1.1.86). Catalysed by ketol-acid reductoisomerase: C6V83_14275.
8) (R)-3-Hydroxy-3-methyl-2-oxopentanoate <=> (R)-2,3-Dihydroxy-3-methylpentanoate. (R)-2,3-Dihydroxy-3-methylpentanoate + NADP+ <=> (R)-3-Hydroxy-3-methyl-2-oxopentanoate + NADPH + H+ (R05068, EC 1.1.1.86). Catalysed by ketol-acid reductoisomerase: C6V83_14275.
9) (R)-2,3-Dihydroxy-3-methylpentanoate <=> (S)-3-Methyl-2-oxopentanoic acid. (R)-2,3-Dihydroxy-3-methylpentanoate <=> (S)-3-Methyl-2-oxopentanoic acid + H2O (R05070, EC 4.2.1.9). Catalysed by dihydroxy-acid dehydratase: C6V83_14300.
10) (S)-3-Methyl-2-oxopentanoic acid <=> L-Isoleucine. L-Isoleucine + 2-Oxoglutarate <=> (S)-3-Methyl-2-oxopentanoic acid + L-Glutamate (R02199, EC 2.6.1.42). Catalysed by branched-chain amino acid aminotransferase: C6V83_13020.

Heme biosynthesis, plants and bacteria, glutamate => heme (module M00121, partly present)
1) L-Glutamate <=> L-Glutamyl-tRNA(Glu). tRNA(Glu) + L-Glutamate + ATP <=> L-Glutamyl-tRNA(Glu) + Diphosphate + AMP (R05578, EC 6.1.1.17). Catalysed by glutamyl-tRNA synthetase: C6V83_02545, C6V83_14160.
2) L-Glutamyl-tRNA(Glu) <=> (S)-4-Amino-5-oxopentanoate. Reaction R04109 (C6V83_17030), as in step 1 of module M00846.
3) (S)-4-Amino-5-oxopentanoate <=> 5-Aminolevulinate. Reaction R02272 (hemL), as in step 2 of module M00846.
4) 5-Aminolevulinate <=> Porphobilinogen. Reaction R00036 (C6V83_17015), as in step 3 of module M00846.
5) Porphobilinogen <=> Hydroxymethylbilane. Reaction R00084 (C6V83_17025), as in step 4 of module M00846.
6) Hydroxymethylbilane <=> Uroporphyrinogen III. Reaction R03165 (C6V83_08490, C6V83_17020), as in step 5 of module M00846.
7) Uroporphyrinogen III <=> Coproporphyrinogen III. Uroporphyrinogen III <=> Coproporphyrinogen III + 4 CO2 (R03197, EC 4.1.1.37). Catalysed by uroporphyrinogen decarboxylase: C6V83_09830.
8) Coproporphyrinogen III <=> Protoporphyrinogen IX. Reaction R03220 or R06895. No gene is listed for this step.
9) Protoporphyrinogen IX <=> Protoporphyrin. Protoporphyrinogen IX + 3 Oxygen <=> Protoporphyrin + 3 Hydrogen peroxide (R03222, EC 1.3.3.4). Catalysed by protoporphyrinogen/coproporphyrinogen III oxidase: hemG (C6V83_09835).
10) Protoporphyrin <=> Heme. Protoporphyrin + Fe2+ <=> Heme + 2 H+ (R00310, EC 4.98.1.1). Catalysed by protoporphyrin/coproporphyrin ferrochelatase: C6V83_10725.

Riboflavin biosynthesis, plants and bacteria, GTP => riboflavin/FMN/FAD (module M00125, partly present)
1) GTP <=> 2,5-Diamino-6-(5-phospho-D-ribosylamino)pyrimidin-4(3H)-one. GTP + 4 H2O <=> Formate + 2,5-Diamino-6-(5-phospho-D-ribosylamino)pyrimidin-4(3H)-one + 2 Orthophosphate (R00425, EC 3.5.4.25). Catalysed by 3,4-dihydroxy 2-butanone 4-phosphate synthase / GTP cyclohydrolase II: C6V83_10410.
2) 2,5-Diamino-6-(5-phospho-D-ribosylamino)pyrimidin-4(3H)-one <=> 5-Amino-6-(5'-phosphoribosylamino)uracil. 2,5-Diamino-6-(5-phospho-D-ribosylamino)pyrimidin-4(3H)-one + H2O <=> 5-Amino-6-(5'-phosphoribosylamino)uracil + Ammonia (R03459, EC 3.5.4.26). Catalysed by diaminohydroxyphosphoribosylaminopyrimidine deaminase / 5-amino-6-(5-phosphoribosylamino)uracil reductase: ribD (C6V83_10395).
3) 5-Amino-6-(5'-phosphoribosylamino)uracil <=> 5-Amino-6-(5'-phospho-D-ribitylamino)uracil. 5-Amino-6-(5'-phospho-D-ribitylamino)uracil + NADP+ <=> 5-Amino-6-(5'-phosphoribosylamino)uracil + NADPH + H+ (R03458, EC 1.1.1.193). Catalysed by diaminohydroxyphosphoribosylaminopyrimidine deaminase / 5-amino-6-(5-phosphoribosylamino)uracil reductase: ribD.
4) 5-Amino-6-(5'-phospho-D-ribitylamino)uracil <=> 5-Amino-6-(1-D-ribitylamino)uracil. Reaction R07280. No gene is listed for this step.
5) New starting compound: D-Ribulose 5-phosphate <=> L-3,4-Dihydroxybutan-2-one 4-phosphate. D-Ribulose 5-phosphate <=> L-3,4-Dihydroxybutan-2-one 4-phosphate + Formate (R07281, EC 4.1.99.12). Catalysed by 3,4-dihydroxy 2-butanone 4-phosphate synthase / GTP cyclohydrolase II: C6V83_10410.
6) 5-Amino-6-(1-D-ribitylamino)uracil + L-3,4-Dihydroxybutan-2-one 4-phosphate <=> 6,7-Dimethyl-8-(D-ribityl)lumazine. 5-Amino-6-(1-D-ribitylamino)uracil + L-3,4-Dihydroxybutan-2-one 4-phosphate <=> 6,7-Dimethyl-8-(D-ribityl)lumazine + 2 H2O + Orthophosphate (R04457, EC 2.5.1.78). Catalysed by 6,7-dimethyl-8-ribityllumazine synthase: C6V83_10415.
7) 6,7-Dimethyl-8-(D-ribityl)lumazine <=> Riboflavin. 2 6,7-Dimethyl-8-(D-ribityl)lumazine <=> Riboflavin + 5-Amino-6-(1-D-ribitylamino)uracil (R00066, EC 2.5.1.9). Catalysed by riboflavin synthase: C6V83_10405.
8) Riboflavin <=> FMN. ATP + Riboflavin <=> ADP + FMN (R00549, EC 2.7.1.26). Catalysed by riboflavin kinase / FMN adenylyltransferase: C6V83_09320.
9) FMN <=> FAD. ATP + FMN <=> Diphosphate + FAD (R00161, EC 2.7.7.2). Catalysed by riboflavin kinase / FMN adenylyltransferase: C6V83_09320.

Menaquinone biosynthesis, chorismate (+ polyprenyl-PP) => menaquinol (module M00116, partly present)
1) Chorismate <=> Isochorismate (R01717, EC 5.4.4.2). Catalysed by isochorismate synthase: C6V83_03640, C6V83_07845.
2) Isochorismate <=> 2-Succinyl-5-enolpyruvyl-6-hydroxy-3-cyclohexene-1-carboxylate. Isochorismate + 2-Oxoglutarate <=> 2-Succinyl-5-enolpyruvyl-6-hydroxy-3-cyclohexene-1-carboxylate + CO2 (R08165, EC 2.2.1.9). Catalysed by 2-succinyl-5-enolpyruvyl-6-hydroxy-3-cyclohexene-1-carboxylate synthase: C6V83_16835.
3) 2-Succinyl-5-enolpyruvyl-6-hydroxy-3-cyclohexene-1-carboxylate <=> (1R,6R)-6-Hydroxy-2-succinylcyclohexa-2,4-diene-1-carboxylate. Reaction R08166. No gene is listed for this step.
4) (1R,6R)-6-Hydroxy-2-succinylcyclohexa-2,4-diene-1-carboxylate <=> 2-Succinylbenzoate. 2-Succinylbenzoate + H2O <=> (1R,6R)-6-Hydroxy-2-succinylcyclohexa-2,4-diene-1-carboxylate (R04031, EC 4.2.1.113). Catalysed by o-succinylbenzoate synthase: C6V83_16295.
5) 2-Succinylbenzoate <=> 2-Succinylbenzoyl-CoA. ATP + 2-Succinylbenzoate + CoA <=> AMP + Diphosphate + 2-Succinylbenzoyl-CoA (R04030, EC 6.2.1.26). Catalysed by o-succinylbenzoate---CoA ligase: C6V83_16890.
6) 2-Succinylbenzoyl-CoA <=> 1,4-Dihydroxy-2-naphthoyl-CoA. 2-Succinylbenzoyl-CoA <=> 1,4-Dihydroxy-2-naphthoyl-CoA + H2O (R07263, EC 4.1.3.36). Catalysed by naphthoate synthase: C6V83_16860.
7) 1,4-Dihydroxy-2-naphthoyl-CoA <=> 1,4-Dihydroxy-2-naphthoate. 1,4-Dihydroxy-2-naphthoyl-CoA + H2O <=> 1,4-Dihydroxy-2-naphthoate + CoA (R07262, EC 3.1.2.28). Catalysed by 1,4-dihydroxy-2-naphthoyl-CoA hydrolase: C6V83_11670.
8) 1,4-Dihydroxy-2-naphthoate + all-trans-Polyprenyl diphosphate <=> Demethylmenaquinol. all-trans-Polyprenyl diphosphate + 1,4-Dihydroxy-2-naphthoate <=> Demethylmenaquinol + Diphosphate + CO2 (R10757, EC 2.5.1.74). Catalysed by 1,4-dihydroxy-2-naphthoate polyprenyltransferase: C6V83_16910.
9) Demethylmenaquinol <=> Menaquinol. Demethylmenaquinol + S-Adenosyl-L-methionine <=> Menaquinol + S-Adenosyl-L-homocysteine (R09736, EC 2.1.1.163). Catalysed by demethylmenaquinone methyltransferase / 2-methoxy-6-polyprenyl-1,4-benzoquinol methylase: C6V83_16825.

C5 isoprenoid biosynthesis, non-mevalonate pathway (module M00096, partly present)
1) D-Glyceraldehyde 3-phosphate + Pyruvate <=> 1-Deoxy-D-xylulose 5-phosphate. Pyruvate + D-Glyceraldehyde 3-phosphate <=> 1-Deoxy-D-xylulose 5-phosphate + CO2 (R05636, EC 2.2.1.7). Catalysed by 1-deoxy-D-xylulose-5-phosphate synthase: dxs (C6V83_09815).
2) 1-Deoxy-D-xylulose 5-phosphate <=> 2-C-Methyl-D-erythritol 4-phosphate. 2-C-Methyl-D-erythritol 4-phosphate + NADP+ <=> 1-Deoxy-D-xylulose 5-phosphate + NADPH + H+ (R05688, EC 1.1.1.267). Catalysed by 1-deoxy-D-xylulose-5-phosphate reductoisomerase: C6V83_09045.
3) 2-C-Methyl-D-erythritol 4-phosphate <=> 4-(Cytidine 5'-diphospho)-2-C-methyl-D-erythritol. 2-C-Methyl-D-erythritol 4-phosphate + CTP <=> 4-(Cytidine 5'-diphospho)-2-C-methyl-D-erythritol + Diphosphate (R05633, EC 2.7.7.60). Catalysed by 2-C-methyl-D-erythritol 4-phosphate cytidylyltransferase: C6V83_17185.
4) 4-(Cytidine 5'-diphospho)-2-C-methyl-D-erythritol <=> 2-Phospho-4-(cytidine 5'-diphospho)-2-C-methyl-D-erythritol. 4-(Cytidine 5'-diphospho)-2-C-methyl-D-erythritol + ATP <=> 2-Phospho-4-(cytidine 5'-diphospho)-2-C-methyl-D-erythritol + ADP (R05634, EC 2.7.1.148). Catalysed by 4-diphosphocytidyl-2-C-methyl-D-erythritol kinase: C6V83_05465.
5) 2-Phospho-4-(cytidine 5'-diphospho)-2-C-methyl-D-erythritol <=> 2-C-Methyl-D-erythritol 2,4-cyclodiphosphate. 2-Phospho-4-(cytidine 5'-diphospho)-2-C-methyl-D-erythritol <=> 2-C-Methyl-D-erythritol 2,4-cyclodiphosphate + CMP (R05637, EC 4.6.1.12). Catalysed by 2-C-methyl-D-erythritol 2,4-cyclodiphosphate synthase: C6V83_17180.
6) 2-C-Methyl-D-erythritol 2,4-cyclodiphosphate <=> 1-Hydroxy-2-methyl-2-butenyl 4-diphosphate. 2-C-Methyl-D-erythritol 2,4-cyclodiphosphate + 2 Reduced ferredoxin <=> 1-Hydroxy-2-methyl-2-butenyl 4-diphosphate + H2O + 2 Oxidized ferredoxin (R08689, EC 1.17.7.1). Catalysed by (E)-4-hydroxy-3-methylbut-2-enyl-diphosphate synthase: C6V83_09090. Alternatively: 1-Hydroxy-2-methyl-2-butenyl 4-diphosphate + H2O + Oxidized flavodoxin <=> 2-C-Methyl-D-erythritol 2,4-cyclodiphosphate + Reduced flavodoxin (R10859, EC 1.17.7.3). Catalysed by (E)-4-hydroxy-3-methylbut-2-enyl-diphosphate synthase: C6V83_09090.
7) 1-Hydroxy-2-methyl-2-butenyl 4-diphosphate <=> Isopentenyl diphosphate. 1-Hydroxy-2-methyl-2-butenyl 4-diphosphate + 2 Reduced ferredoxin + 2 H+ <=> Isopentenyl diphosphate + 2 Oxidized ferredoxin + H2O (R05884, EC 1.17.7.4). Catalysed by 4-hydroxy-3-methylbut-2-en-1-yl diphosphate reductase: C6V83_06310.
8) Isopentenyl diphosphate <=> Dimethylallyl diphosphate. Reaction R01123. No gene is listed for this step.

Lysine biosynthesis, DAP aminotransferase pathway, aspartate => lysine (module M00527, partly present)
1) L-Aspartate <=> 4-Phospho-L-aspartate. Reaction R00480 (C6V83_02775), as in step 1 of module M00018.
2) 4-Phospho-L-aspartate <=> L-Aspartate 4-semialdehyde. Reaction R02291 (C6V83_02780), as in step 2 of module M00018.
3) L-Aspartate 4-semialdehyde <=> (2S,4S)-4-Hydroxy-2,3,4,5-tetrahydrodipicolinate. L-Aspartate 4-semialdehyde + Pyruvate <=> (2S,4S)-4-Hydroxy-2,3,4,5-tetrahydrodipicolinate + H2O (R10147, EC 4.3.3.7). Catalysed by 4-hydroxy-tetrahydrodipicolinate synthase: dapA (C6V83_09460).
4) (2S,4S)-4-Hydroxy-2,3,4,5-tetrahydrodipicolinate <=> 2,3,4,5-Tetrahydrodipicolinate. 2,3,4,5-Tetrahydrodipicolinate + NAD+ + H2O <=> (2S,4S)-4-Hydroxy-2,3,4,5-tetrahydrodipicolinate + NADH + H+ (R04198, EC 1.17.1.8). Catalysed by 4-hydroxy-tetrahydrodipicolinate reductase: C6V83_09355. Alternatively: 2,3,4,5-Tetrahydrodipicolinate + NADP+ + H2O <=> (2S,4S)-4-Hydroxy-2,3,4,5-tetrahydrodipicolinate + NADPH + H+ (R04199, EC 1.17.1.8). Catalysed by 4-hydroxy-tetrahydrodipicolinate reductase: C6V83_09355.
5) 2,3,4,5-Tetrahydrodipicolinate <=> LL-2,6-Diaminoheptanedioate. Reaction R07613. No gene is listed for this step.
6) LL-2,6-Diaminoheptanedioate <=> meso-2,6-Diaminoheptanedioate (R02735, EC 5.1.1.7). Catalysed by diaminopimelate epimerase: C6V83_09580.
7) meso-2,6-Diaminoheptanedioate <=> L-Lysine. meso-2,6-Diaminoheptanedioate <=> L-Lysine + CO2 (R00451, EC 4.1.1.20). Catalysed by diaminopimelate decarboxylase: lysA (C6V83_07590).

Tryptophan biosynthesis, chorismate => tryptophan (module M00023, partly present)
1) Chorismate <=> Anthranilate. Chorismate + Ammonia <=> Anthranilate + Pyruvate + H2O (R00985, EC 4.1.3.27). Catalysed by anthranilate synthase component I: C6V83_12420. Alternatively: Chorismate + L-Glutamine <=> Anthranilate + Pyruvate + L-Glutamate (R00986, EC 4.1.3.27). Catalysed by anthranilate synthase component I: C6V83_12420.
2) Anthranilate <=> N-(5-Phospho-D-ribosyl)anthranilate. N-(5-Phospho-D-ribosyl)anthranilate + Diphosphate <=> Anthranilate + 5-Phospho-alpha-D-ribose 1-diphosphate (R01073, EC 2.4.2.18). Catalysed by anthranilate phosphoribosyltransferase: trpD (C6V83_12945).
3) N-(5-Phospho-D-ribosyl)anthranilate <=> 1-(2-Carboxyphenylamino)-1-deoxy-D-ribulose 5-phosphate (R03509, EC 5.3.1.24). Catalysed by phosphoribosylanthranilate isomerase: C6V83_05985; phosphoribosyl isomerase A: C6V83_12445.
4) 1-(2-Carboxyphenylamino)-1-deoxy-D-ribulose 5-phosphate <=> Indoleglycerol phosphate. 1-(2-Carboxyphenylamino)-1-deoxy-D-ribulose 5-phosphate <=> Indoleglycerol phosphate + CO2 + H2O (R03508, EC 4.1.1.48). Catalysed by indole-3-glycerol phosphate synthase: C6V83_12410.
5) Indoleglycerol phosphate <=> L-Tryptophan. L-Serine + Indoleglycerol phosphate <=> L-Tryptophan + D-Glyceraldehyde 3-phosphate + H2O (R02722, EC 4.2.1.20). Catalysed by tryptophan synthase alpha chain: C6V83_12400; tryptophan synthase beta chain: trpB (C6V83_12405); tryptophan synthase beta chain: C6V83_01280.

Ornithine-ammonia cycle (module M00978, partly present)
1) Ammonia <=> L-Glutamine. ATP + L-Glutamate + Ammonia <=> ADP + Orthophosphate + L-Glutamine (R00253, EC 6.3.1.2). Catalysed by glutamine synthetase: glnA (C6V83_13115), glnA (C6V83_13175).
2) L-Glutamine <=> Carbamoyl phosphate. 2 ATP + L-Glutamine + HCO3- + H2O <=> 2 ADP + Orthophosphate + L-Glutamate + Carbamoyl phosphate (R00575, EC 6.3.5.5). Catalysed by carbamoyl-phosphate synthase large subunit: carB (C6V83_10325); carbamoyl-phosphate synthase small subunit: C6V83_10320.
3) Carbamoyl phosphate <=> L-Citrulline. Carbamoyl phosphate + L-Ornithine <=> Orthophosphate + L-Citrulline (R01398, EC 2.1.3.3). Catalysed by ornithine carbamoyltransferase: argF (C6V83_12110).
4) L-Citrulline <=> N-(L-Arginino)succinate. ATP + L-Citrulline + L-Aspartate <=> AMP + Diphosphate + N-(L-Arginino)succinate (R01954, EC 6.3.4.5). Catalysed by argininosuccinate synthase: C6V83_01270.
